C_beijerinckii_791 (DriesClose/Validation-PaRMMoSaHN): bile acid 7beta-dehydroxylation
Organism: an organism or community that the file does not name
10 reactions and 5 genes.

reaction | equation | compartment | EC | gene rule | PMID
3alpha-Hydroxy-5beta-cholanate:NAD+ oxidoreductase | NAD + Lithocholate <-> H+ + NADH + 3-Oxo-5beta-cholanate | cytosol | 1.1.1.52 | HFBJIN_05825 | -
3,7,12-trioxo-5beta-cholanate dehydrogenase | NAD + Cholate <-> H+ + NADH + (5beta,7alpha,12alpha)-7,12-dihydroxy-3-oxocholan-24-oate | cytosol | 1.1.1.52 | HFBJIN_05825 | -
BAIAEUBSP-RXN | NAD + Choloyl-CoA <-> 2 H+ + NADH + 3-dehydrocholoyl-CoA | cytosol | 1.1.1.395 | HFBJIN_05825 | -
3-dehydro-bile acid Δ4,6-reductase | H+ + NADH + 12alpha-Hydroxy-3-oxochola-4,6-dienoate -> NAD + 12-alpha-hydroxy-3 oxochol-4-enoate | cytosol | 1.3.1.116 | HFBJIN_09970 or HFBJIN_14090 | -
rxn43871_c0 | H+ + NADH + 12-alpha-hydroxy-3 oxochol-4-enoate -> NAD + (5beta,12alpha)-12-hydroxy-3-oxocholan-24-oate | cytosol | 1.3.1.114 | HFBJIN_13270 or HFBJIN_26270 | -
3alpha-hydroxycholanate dehydrogenase (NAD+) utilizing DCA | NAD + Deoxycholate <-> H+ + NADH + (5beta,12alpha)-12-hydroxy-3-oxocholan-24-oate | cytosol | 1.1.1.52 | HFBJIN_05825 | -
3-hydroxy bile acid-CoA-ester 3-dehydrogenase | NAD + Chenodeoxycholoyl-CoA <-> 2 H+ + NADH + 3-dehydrochenodeoxycholoyl-CoA | cytosol | 1.1.1.395 | HFBJIN_05825 | -
3-alpha hydroxysteroid dehydrogenase, NAD+ dependent | NAD [cytosol] + Cholate [extracellular space] <-> H+ [cytosol] + NADH [cytosol] + (5beta,7alpha,12alpha)-7,12-dihydroxy-3-oxocholan-24-oate [extracellular space] | several | 1.1.1.52 | HFBJIN_05825 | -
3-dehydro-bile acid Δ4,6-reductase | H+ + NADH + 3-oxochol-4,6-dienoate-c0 -> NAD + 3-oxochol-4-en-24-oate-c0 | cytosol | 1.3.1.116 | HFBJIN_09970 or HFBJIN_14090 | -
3-dehydro-bile acid Δ4,6-reductase | H+ + NADH + 3-oxochol-4-en-24-oate-c0 -> NAD + 3-Oxo-5beta-cholanate | cytosol | 1.3.1.114 | HFBJIN_13270 or HFBJIN_26270 | -

Genes: HFBJIN_05825, HFBJIN_09970, HFBJIN_14090, HFBJIN_13270, HFBJIN_26270